D-Alanine metabolism in Clostridium jeddahitimonense
Subsystem of 1499684.0 (lanl/friendlyNets), a genome-scale metabolic model of Clostridium jeddahitimonense. It holds 3 reactions and 3 genes.
The model file names no subsystems; reactions are grouped by the subsystem or pathway that their identifiers have in BiGG, VMH, KEGG or MetaCyc, so a group may be only a fragment of its pathway.

1. alanine racemase (rxn00283_c0), EC 5.1.1.1
   L-Alanine <-> D-Alanine  (cytosol)
   Genes: WP_270808755.1

2. D-Alanine:2-oxoglutarate aminotransferase (rxn00849_c0), EC 2.6.1.21
   D-Alanine + 2-Oxoglutarate <-> D-Glutamate + Pyruvate  (cytosol)
   Genes: WP_107001264.1

3. D-AlanineD-Alanine ligase (ADP-forming) (rxn00851_c0), EC 6.3.2.4
   ATP + 2 D-Alanine -> ADP + Phosphate + H+ + Ala-Ala  (cytosol)
   Genes: WP_022360088.1

Genes: WP_107001264.1, WP_270808755.1, WP_022360088.1